Path2Models BMID000000140250: Isoquinoline alkaloid biosynthesis
Organism: Bacillus anthracis str. Sterne
3 reactions and 5 genes.
The model assigns no subsystems; reactions are grouped by the KEGG pathway of their KEGG reaction, so a group may be only a fragment of its pathway. Arrows are two-way because the pipeline did not curate directions.

reaction | equation | compartment | EC | gene rule | PMID
4-(2-Aminoethyl)-1,2-benzenediol:oxygen oxidoreductase(deaminating)(flavin-containing) | H2O + dopamine + dioxygen <-> 3,4-dihydroxyphenylacetaldehyde + NH4(+) + hydrogen peroxide | intracellular | 1.4.3.21, 1.4.3.4, 1.4.3.6, 1.4.9.2 | BAS1785 or BAS1876 | -
L-Tyrosine:oxygen oxidoreductase (deaminating) | H(+) + H2O + dioxygen + L-tyrosine zwitterion <-> H(+) + NH4(+) + 3-(4-hydroxyphenyl)pyruvate + hydrogen peroxide | intracellular | 1.4.3.2 | BAS1428 or BAS1454 or BAS2746 | -
L-tyrosine:2-oxoglutarate aminotransferase | 2-oxoglutarate + L-tyrosine zwitterion <-> 3-(4-hydroxyphenyl)pyruvate + L-glutamate | intracellular | 2.6.1.1, 2.6.1.5, 2.6.1.57, 2.6.1.9 | BAS1454 or BAS1428 or BAS2746 | -